Glycoprotein metabolism in Saccharomyces cerevisiae
Subsystem of S. cerevisiae genome-scale model (bheavner/yeast_models), a genome-scale metabolic model of Saccharomyces cerevisiae. It holds 15 reactions.

1. Glycolipid 2-alpha-mannosyltransferase (681), EC 2.4.1.131
   beta-D-mannosyldiacetylchitobiosyldiphosphodolichol + 2 GDP-mannose → alpha-D-mannosyl-beta-D-mannosyl-diacetylchitobiosyldiphosphodolichol + 2 GDP  (cytoplasm)

2. Alpha-1,2 mannosyltransferase KTR1 (683), EC 2.4.1.131
   beta-D-mannosyldiacetylchitobiosyldiphosphodolichol + 2 GDP-mannose → alpha-D-mannosyl-beta-D-mannosyl-diacetylchitobiosyldiphosphodolichol + 2 GDP  (cytoplasm)

3. Probable mannosyltransferase KTR2 (684), EC 2.4.1.131
   beta-D-mannosyldiacetylchitobiosyldiphosphodolichol + 2 GDP-mannose → alpha-D-mannosyl-beta-D-mannosyl-diacetylchitobiosyldiphosphodolichol + 2 GDP  (cytoplasm)

4. Probable mannosyltransferase KTR3 (685), EC 2.4.1.131
   beta-D-mannosyldiacetylchitobiosyldiphosphodolichol + 2 GDP-mannose → alpha-D-mannosyl-beta-D-mannosyl-diacetylchitobiosyldiphosphodolichol + 2 GDP  (cytoplasm)

5. Probable mannosyltransferase KTR4 (686), EC 2.4.1.131
   beta-D-mannosyldiacetylchitobiosyldiphosphodolichol + 2 GDP-mannose → alpha-D-mannosyl-beta-D-mannosyl-diacetylchitobiosyldiphosphodolichol + 2 GDP  (cytoplasm)

6. Mannosyltransferase KTR6 (687), EC 2.4.1.131
   beta-D-mannosyldiacetylchitobiosyldiphosphodolichol + 2 GDP-mannose → alpha-D-mannosyl-beta-D-mannosyl-diacetylchitobiosyldiphosphodolichol + 2 GDP  (cytoplasm)

7. Dolichol kinase (975), EC 2.7.1.108
   CTP + dolichol → CDP + dolichyl phosphate  (cytoplasm)

8. Dolichol-phosphate mannosyltransferase (248), EC 2.4.1.83
   dolichyl phosphate + GDP-mannose → dolichyl phosphate D-mannose + GDP  (cytoplasm)

9. Dolichyl-phosphate-mannose--protein mannosyltransferase 1 (862), EC 2.4.1.109
   dolichyl phosphate D-mannose → dolichyl phosphate + mannan  (cytoplasm)

10. Dolichyl-phosphate-mannose--protein mannosyltransferase 2 (863), EC 2.4.1.109
   dolichyl phosphate D-mannose → dolichyl phosphate + mannan  (cytoplasm)

11. Dolichyl-phosphate-mannose--protein mannosyltransferase 3 (864), EC 2.4.1.109
   dolichyl phosphate D-mannose → dolichyl phosphate + mannan  (cytoplasm)

12. Dolichyl-phosphate-mannose--protein mannosyltransferase 4 (865), EC 2.4.1.109
   dolichyl phosphate D-mannose → dolichyl phosphate + mannan  (cytoplasm)

13. Dolichyl-phosphate-mannose--protein mannosyltransferase 5 (866), EC 2.4.1.109
   dolichyl phosphate D-mannose → dolichyl phosphate + mannan  (cytoplasm)

14. Dolichyl-phosphate-mannose--protein mannosyltransferase 6 (867), EC 2.4.1.109
   dolichyl phosphate D-mannose → dolichyl phosphate + mannan  (cytoplasm)

15. Probable mannosyltransferase YUR1 (1437), EC 2.4.1.131
   beta-D-mannosyldiacetylchitobiosyldiphosphodolichol + 2 GDP-mannose → alpha-D-mannosyl-beta-D-mannosyl-diacetylchitobiosyldiphosphodolichol + 2 GDP  (cytoplasm)